Ubiquinone and other terpenoid-quinone biosynthesis in Campylobacter concisus
Subsystem of 199.248 (emmamglass/ProbioticsAndWomensHealth), a genome-scale metabolic model of Campylobacter concisus. It holds 17 reactions and 20 genes.
The model file names no subsystems; reactions are grouped by the subsystem or pathway that their identifiers have in BiGG, VMH, KEGG or MetaCyc, so a group may be only a fragment of its pathway.
Identifiers like apac:S7S_06315 are KEGG genes, often of other species, which seem to stand in for this genome's matching genes.

- 4-Hydroxybenzoyl-CoA + H2O -> CoA + 4-Hydroxybenzoate + H+ in the cytosol. 4-Hydroxybenzoyl-CoA hydrolase (EC 3.1.2.23), encoded by apac:S7S_06315 or palc:A0T30_16225.
- 4-Hydroxybenzoate + Farnesylfarnesylgeraniol -> 3-Octaprenyl-4-hydroxybenzoate + PPi + H+ in the cytosol. All-Trans-Octaprenyl-Diphosphate:4-Hydroxybenzoate 3-Octaprenyltransferase (EC 2.5.1.-, 2.5.1.39), encoded by ccoc:CCON33237_0245.
- Polyprenyl diphosphate + 4-Hydroxybenzoate <-> 4-Hydroxy-3-polyprenylbenzoate + PPi + H+ in the cytosol. Polyisopentenylpyrolinate:4-hydroxybenzoate nonaprenyltransferase (EC 2.5.1.-, 2.5.1.39), encoded by ccoc:CCON33237_0245.
- 2-Polyprenylphenol + CO2 <-> H+ + 4-Hydroxy-3-polyprenylbenzoate in the cytosol. 4-hydroxy-3-polyprenylbenzoate carboxy-lyase (EC 4.1.1.-), encoded by ccoc:CCON33237_0918 or ccoc:CCON33237_0800.
- Dehypoxanthine futalosine -> Cyclic de-hypoxanthine futalosine + 2 H+ in the cytosol. R08588 (EC 1.21.-.-), encoded by ccoc:CCON33237_0611 or tjr:TherJR_1770.
- 2-Octaprenyl-3-methyl-5-hydroxy-6-methoxy-1,4-benzoquinone + S-Adenosyl-L-methionine <-> Ubiquinone-8 + S-Adenosyl-homocysteine + 3 H+ in the cytosol. R05614 (EC 2.1.1.64), encoded by fso:Fsol_00729 or csm:CSUB8521_0051 or oar:OA238_c17230 or tpie:A7C91_03560 or sli:Slin_4934.
- 2-Octaprenyl-6-hydroxyphenol + S-Adenosyl-L-methionine <-> 2-Octaprenyl-6-methoxyphenol + S-Adenosyl-homocysteine + H+ in the cytosol. S-Adenosyl-L-Methionine:3-(All-Trans-Octaprenyl)Benzene-1,2-Diol 2-O-Methyltransferase (EC 2.1.1.222), encoded by fso:Fsol_00729 or csm:CSUB8521_0051 or oar:OA238_c17230 or tpie:A7C91_03560 or sli:Slin_4934.
- 3-Polyprenylcatechol + S-Adenosyl-L-methionine <-> 2-Polyprenyl-6-methoxyphenol + S-Adenosyl-homocysteine + H+ in the cytosol. S-Adenosyl-L-Methionine:3-Polyprenylcatechol 1-O-Methyltransferase; (EC 2.1.1.-, 2.1.1.222), encoded by fso:Fsol_00729 or csm:CSUB8521_0051 or oar:OA238_c17230 or tpie:A7C91_03560 or sli:Slin_4934.
- 2-Polyprenyl-3-methyl-5-hydroxy-6-methoxy-1,4-benzoquinone + S-Adenosyl-L-methionine <-> Q + S-Adenosyl-homocysteine in the cytosol. R08781 (EC 2.1.1.114, 2.1.1.64), encoded by fso:Fsol_00729 or csm:CSUB8521_0051 or oar:OA238_c17230 or tpie:A7C91_03560 or sli:Slin_4934.
- 2-Polyprenyl-6-methoxy-1,4-benzoquinone + S-Adenosyl-L-methionine <-> 2-Polyprenyl-3-methyl-6-methoxy-1,4-benzoquinone + S-Adenosyl-homocysteine + H+ in the cytosol. R08774 (EC 2.1.1.201), encoded by ccoc:CCON33237_1429.
- 2dmmq7 + S-Adenosyl-L-methionine <-> S-Adenosyl-homocysteine + H+ + mql7 in the cytosol. S-Adenosyl-L-Methione:Demethylmenaquinone Methyltransferase (EC 2.1.1.163), encoded by ccoc:CCON33237_1429.
- Demethylmenaquinol + S-Adenosyl-L-methionine <-> S-Adenosyl-homocysteine + H+ + Menaquinol in the cytosol. S-adenosyl-L-methione:demethylmenaquinol methyltransferase (EC 2.1.1.163), encoded by ccoc:CCON33237_1429.
- mql7 + NADH + H+ <-> Menaquinol + NAD in the cytosol. Nadh:Menaquinone Oxidoreductase (EC 1.6.5.2), encoded by cvi:CV_0290 or meth:MBMB1_1731 or rsh:Rsph17029_3750 or bcz:BCE33L3128.
- 2-Octaprenyl-6-methoxy-1,4-benzoquinone + S-Adenosyl-L-methionine -> 2-Octaprenyl-3-methyl-6-methoxy-1,4-benzoquinone + S-Adenosyl-homocysteine + H+ in the cytosol. rxn03397_c (EC 2.1.1.201), encoded by ccoc:CCON33237_1429.
- Demethylphylloquinone + S-Adenosyl-L-methionine -> Vitamin K1 + S-Adenosyl-homocysteine + H+ in the cytosol. rxn04674 (EC 2.1.1.163), encoded by ccoc:CCON33237_1429.
- 2-Methyl-6-phytylquinol + S-Adenosyl-L-methionine -> 2,3-Dimethyl-5-phytylquinol + S-Adenosyl-homocysteine + H+ in the cytosol. R07501 (EC 2.1.1.-, 2.1.1.295), encoded by gee:GM3708_3417.
- L-Tyrosine + 2-Oxoglutarate <-> L-Glutamate + p-hydroxyphenylpyruvate in the cytosol. Tyrosine Transaminase (EC 2.6.1.1, 2.6.1.5, 2.6.1.57), encoded by ccoc:CCON33237_1436 or ccoc:CCON33237_0913.